HOT1A3_Union_nogap_model_SEED_model (wosnat/HOT1A3-model): Limonene and pinene degradation
Organism: an organism or community that the file does not name
8 reactions and 16 genes.
The model file names no subsystems; reactions are grouped by the subsystem or pathway that their identifiers have in BiGG, VMH, KEGG or MetaCyc, so a group may be only a fragment of its pathway.

1. trans-2-Methyl-5-isopropylhexa-2,5-dienal dehydrogenase, EC 1.2.1.-
   H2O + NAD + trans-2-Methyl-5-isopropylhexa-2,5-dienal <=> NADH + 2 H+ + trans-2-Methyl-5-isopropylhexa-2,5-dienoic acid  (cytosol_0)
   Genes: ACZ81_RS12305 or ACZ81_RS06525

2. cis-2-Methyl-5-isopropylhexa-2,5-dienoyl-CoA hydro-lyase, EC 4.2.1.17
   H2O + cis-2-Methyl-5-isopropylhexa-2,5-dienoyl-CoA <=> 3-Hydroxy-2,6-dimethyl-5-methylene-heptanoyl-CoA  (cytosol_0)
   Genes: ACZ81_RS06160 or ACZ81_RS02650 or ACZ81_RS08710 or ACZ81_RS12490 or ACZ81_RS14040

3. trans-2-Methyl-5-isopropylhexa-2,5-dienoyl-CoA hydro-lyase, EC 4.2.1.17
   H2O + trans-2-Methyl-5-isopropylhexa-2,5-dienoyl-CoA <=> 3-Hydroxy-2,6-dimethyl-5-methylene-heptanoyl-CoA  (cytosol_0)
   Genes: ACZ81_RS14040 or ACZ81_RS02650 or ACZ81_RS08710 or ACZ81_RS12490 or ACZ81_RS06160

4. Aldehyde:NAD+ oxidoreductase, EC 1.2.1.3
   H2O + NAD + Perillaldehyde <=> NADH + 2 H+ + Perillic acid  (cytosol_0)
   Genes: ACZ81_RS02375

5. 2,6-Dimethyl-5-methylene-3-oxo-heptanoyl-CoA C-acetyltransferase, EC 2.3.1.-
   CoA + 2,6-Dimethyl-5-methylene-3-oxo-heptanoyl-CoA <=> Propionyl-CoA + 3-Isopropylbut-3-enoyl-CoA  (cytosol_0)
   Genes: ACZ81_RS05380 or ACZ81_RS13790 or ACZ81_RS05590 or ACZ81_RS13925 or ACZ81_RS04785 or ACZ81_RS10455

6. 3-Isopropylbut-3-enoyl-CoA thioesterase, EC 3.1.2.-
   H2O + 3-Isopropylbut-3-enoyl-CoA => CoA + 2 H+ + 3-Isopropylbut-3-enoic acid  (cytosol_0)
   Genes: ACZ81_RS16350

7. cis-2-Methyl-5-isopropylhexa-2,5-dienal dehydrogenase, EC 1.2.1.-
   H2O + NAD + cis-2-Methyl-5-isopropylhexa-2,5-dienal <=> NADH + 2 H+ + cis-2-Methyl-5-isopropylhexa-2,5-dienoic acid  (cytosol_0)
   Genes: ACZ81_RS06525 or ACZ81_RS12305

8. 2-hydroxy-4-isopropenylcyclohexane-1-carboxyl-CoA hydro-lyase, EC 4.2.1.-
   H2O + Perillyl-CoA <=> 2-Hydroxy-4-isopropenylcyclohexane-1-carboxyl-CoA  (cytosol_0)
   Genes: ACZ81_RS00075

Genes: ACZ81_RS12305, ACZ81_RS06525, ACZ81_RS06160, ACZ81_RS02650, ACZ81_RS08710, ACZ81_RS12490, ACZ81_RS14040, ACZ81_RS02375, ACZ81_RS05380, ACZ81_RS13790, ACZ81_RS05590, ACZ81_RS13925, ACZ81_RS04785, ACZ81_RS10455, ACZ81_RS00075, ACZ81_RS16350